Keratan sulfate biosynthesis in Homo sapiens
Subsystem of blankName (saracardoso/Metabolic_Models), a genome-scale metabolic model of Homo sapiens. It holds 59 reactions and 22 genes.

1. MAR07335, EC 2.4.99.6
   CMP-N-acetylneuraminate + l2fn2m2masn → CMP + H+ + keratan sulfate I biosynthesis, precursor 1  (Golgi apparatus)
   Genes: ST3GAL4 or ST3GAL3 Closed in the default model.

2. MAR07336
   keratan sulfate I biosynthesis, precursor 1 + UDP-N-acetylglucosamine → H+ + keratan sulfate I biosynthesis, precursor 2 + UDP  (Golgi apparatus)
   Genes: B3GNT7 or B3GNT2 or B4GAT1 or QTGAL or B3GNT4 or B3GNT8 or B3GNT3 Closed in the default model.

3. MAR07337
   keratan sulfate I biosynthesis, precursor 2 + UDP-galactose → H+ + keratan sulfate I biosynthesis, precursor 3 + UDP  (Golgi apparatus)
   Genes: B4GALT1 or B4GALT2 or B4GALT5 or B4GALT3 Closed in the default model.

4. MAR07338
   keratan sulfate I biosynthesis, precursor 3 + UDP-N-acetylglucosamine → H+ + keratan sulfate I biosynthesis, precursor 4 + UDP  (Golgi apparatus)
   Genes: B3GNT7 or B3GNT2 or B4GAT1 or QTGAL or B3GNT4 or B3GNT8 or B3GNT3 Closed in the default model.

5. MAR07339, EC 2.8.2.-
   keratan sulfate I biosynthesis, precursor 4 + PAPS → H+ + keratan sulfate I biosynthesis, precursor 5 + PAP  (Golgi apparatus)
   Genes: CHST5 or CHST4 or CHST2 or CHST6 Closed in the default model.

6. MAR07340
   keratan sulfate I biosynthesis, precursor 5 + UDP-galactose → H+ + keratan sulfate I biosynthesis, precursor 6 + UDP  (Golgi apparatus)
   Genes: B4GALT1 or B4GALT2 or B4GALT5 or B4GALT3 Closed in the default model.

7. MAR07341
   keratan sulfate I biosynthesis, precursor 6 + UDP-N-acetylglucosamine → H+ + keratan sulfate I biosynthesis, precursor 7 + UDP  (Golgi apparatus)
   Genes: B3GNT7 or B3GNT2 or B4GAT1 or QTGAL or B3GNT4 or B3GNT8 or B3GNT3 Closed in the default model.

8. MAR07342, EC 2.8.2.-
   keratan sulfate I biosynthesis, precursor 7 + PAPS → H+ + keratan sulfate I biosynthesis, precursor 8 + PAP  (Golgi apparatus)
   Genes: CHST5 or CHST4 or CHST2 or CHST6 Closed in the default model.

9. MAR07343
   keratan sulfate I biosynthesis, precursor 8 + UDP-galactose → H+ + keratan sulfate I biosynthesis, precursor 9 + UDP  (Golgi apparatus)
   Genes: B4GALT1 or B4GALT2 or B4GALT5 or B4GALT3 Closed in the default model.

10. MAR07344
   keratan sulfate I biosynthesis, precursor 9 + UDP-N-acetylglucosamine → H+ + keratan sulfate I biosynthesis, precursor 10 + UDP  (Golgi apparatus)
   Genes: B3GNT7 or B3GNT2 or B4GAT1 or QTGAL or B3GNT4 or B3GNT8 or B3GNT3 Closed in the default model.

11. MAR07345, EC 2.8.2.-
   keratan sulfate I biosynthesis, precursor 10 + PAPS → H+ + keratan sulfate I biosynthesis, precursor 11 + PAP  (Golgi apparatus)
   Genes: CHST5 or CHST4 or CHST2 or CHST6 Closed in the default model.

12. MAR07346
   keratan sulfate I biosynthesis, precursor 11 + UDP-galactose → H+ + keratan sulfate I biosynthesis, precursor 12 + UDP  (Golgi apparatus)
   Genes: B4GALT1 or B4GALT2 or B4GALT5 or B4GALT3 Closed in the default model.

13. MAR07347
   keratan sulfate I biosynthesis, precursor 12 + UDP-N-acetylglucosamine → H+ + keratan sulfate I biosynthesis, precursor 13 + UDP  (Golgi apparatus)
   Genes: B3GNT7 or B3GNT2 or B4GAT1 or QTGAL or B3GNT4 or B3GNT8 or B3GNT3 Closed in the default model.

14. MAR07348, EC 2.8.2.-
   keratan sulfate I biosynthesis, precursor 13 + PAPS → H+ + keratan sulfate I biosynthesis, precursor 14 + PAP  (Golgi apparatus)
   Genes: CHST5 or CHST4 or CHST2 or CHST6 Closed in the default model.

15. MAR07349
   keratan sulfate I biosynthesis, precursor 14 + UDP-galactose → H+ + keratan sulfate I biosynthesis, precursor 15 + UDP  (Golgi apparatus)
   Genes: B4GALT1 or B4GALT2 or B4GALT5 or B4GALT3 Closed in the default model.

16. MAR07350
   keratan sulfate I biosynthesis, precursor 15 + UDP-N-acetylglucosamine → H+ + keratan sulfate I biosynthesis, precursor 16 + UDP  (Golgi apparatus)
   Genes: B3GNT7 or B3GNT2 or B4GAT1 or QTGAL or B3GNT4 or B3GNT8 or B3GNT3 Closed in the default model.

17. MAR07351, EC 2.8.2.-
   keratan sulfate I biosynthesis, precursor 16 + PAPS → H+ + keratan sulfate I biosynthesis, precursor 17 + PAP  (Golgi apparatus)
   Genes: CHST5 or CHST4 or CHST2 or CHST6 Closed in the default model.

18. MAR07352
   keratan sulfate I biosynthesis, precursor 17 + UDP-galactose → H+ + keratan sulfate I biosynthesis, precursor 18 + UDP  (Golgi apparatus)
   Genes: B4GALT1 or B4GALT2 or B4GALT5 or B4GALT3 Closed in the default model.

19. MAR07353
   keratan sulfate I biosynthesis, precursor 18 + UDP-N-acetylglucosamine → H+ + keratan sulfate I biosynthesis, precursor 19 + UDP  (Golgi apparatus)
   Genes: B3GNT7 or B3GNT2 or B4GAT1 or QTGAL or B3GNT4 or B3GNT8 or B3GNT3 Closed in the default model.

20. MAR07354, EC 2.8.2.-
   keratan sulfate I biosynthesis, precursor 19 + PAPS → H+ + keratan sulfate I biosynthesis, precursor 20 + PAP  (Golgi apparatus)
   Genes: CHST5 or CHST4 or CHST2 or CHST6 Closed in the default model.

21. MAR07355
   keratan sulfate I biosynthesis, precursor 20 + UDP-galactose → H+ + keratan sulfate I biosynthesis, precursor 21 + UDP  (Golgi apparatus)
   Genes: B4GALT1 or B4GALT2 or B4GALT5 or B4GALT3 Closed in the default model.

22. MAR07356
   keratan sulfate I biosynthesis, precursor 21 + UDP-N-acetylglucosamine → H+ + keratan sulfate I biosynthesis, precursor 22 + UDP  (Golgi apparatus)
   Genes: B3GNT7 or B3GNT2 or B4GAT1 or QTGAL or B3GNT4 or B3GNT8 or B3GNT3 Closed in the default model.

23. MAR07357, EC 2.8.2.-
   keratan sulfate I biosynthesis, precursor 22 + PAPS → H+ + keratan sulfate I biosynthesis, precursor 23 + PAP  (Golgi apparatus)
   Genes: CHST5 or CHST4 or CHST2 or CHST6 Closed in the default model.

24. MAR07358
   keratan sulfate I biosynthesis, precursor 23 + UDP-galactose → H+ + keratan sulfate I biosynthesis, precursor 24 + UDP  (Golgi apparatus)
   Genes: B4GALT1 or B4GALT2 or B4GALT5 or B4GALT3 Closed in the default model.

25. MAR07359
   keratan sulfate I biosynthesis, precursor 24 + UDP-N-acetylglucosamine → H+ + keratan sulfate I biosynthesis, precursor 25 + UDP  (Golgi apparatus)
   Genes: B3GNT7 or B3GNT2 or B4GAT1 or QTGAL or B3GNT4 or B3GNT8 or B3GNT3 Closed in the default model.

26. MAR07360, EC 2.8.2.-
   keratan sulfate I biosynthesis, precursor 25 + PAPS → H+ + keratan sulfate I biosynthesis, precursor 26 + PAP  (Golgi apparatus)
   Genes: CHST5 or CHST4 or CHST2 or CHST6 Closed in the default model.

27. MAR07361
   keratan sulfate I biosynthesis, precursor 26 + UDP-galactose → H+ + keratan sulfate I biosynthesis, precursor 27 + UDP  (Golgi apparatus)
   Genes: B4GALT1 or B4GALT2 or B4GALT5 or B4GALT3 Closed in the default model.

28. MAR07362
   keratan sulfate I biosynthesis, precursor 27 + UDP-N-acetylglucosamine → H+ + keratan sulfate I biosynthesis, precursor 28 + UDP  (Golgi apparatus)
   Genes: B3GNT7 or B3GNT2 or B4GAT1 or QTGAL or B3GNT4 or B3GNT8 or B3GNT3 Closed in the default model.

29. MAR07363, EC 2.8.2.-
   keratan sulfate I biosynthesis, precursor 28 + PAPS → H+ + keratan sulfate I biosynthesis, precursor 29 + PAP  (Golgi apparatus)
   Genes: CHST5 or CHST4 or CHST2 or CHST6 Closed in the default model.

30. MAR07364
   keratan sulfate I biosynthesis, precursor 29 + UDP-galactose → H+ + keratan sulfate I biosynthesis, precursor 30 + UDP  (Golgi apparatus)
   Genes: B4GALT1 or B4GALT2 or B4GALT5 or B4GALT3 Closed in the default model.

31. MAR07365
   keratan sulfate I biosynthesis, precursor 30 + UDP-N-acetylglucosamine → H+ + keratan sulfate I biosynthesis, precursor 31 + UDP  (Golgi apparatus)
   Genes: B3GNT7 or B3GNT2 or B4GAT1 or QTGAL or B3GNT4 or B3GNT8 or B3GNT3 Closed in the default model.

32. MAR07366, EC 2.8.2.-
   keratan sulfate I biosynthesis, precursor 31 + PAPS → H+ + keratan sulfate I biosynthesis, precursor 32 + PAP  (Golgi apparatus)
   Genes: CHST5 or CHST4 or CHST2 or CHST6 Closed in the default model.

33. MAR07367
   keratan sulfate I biosynthesis, precursor 32 + UDP-galactose → H+ + keratan sulfate I biosynthesis, precursor 33 + UDP  (Golgi apparatus)
   Genes: B4GALT1 or B4GALT2 or B4GALT5 or B4GALT3 Closed in the default model.

34. MAR07368
   keratan sulfate I biosynthesis, precursor 33 + UDP-N-acetylglucosamine → H+ + keratan sulfate I biosynthesis, precursor 34 + UDP  (Golgi apparatus)
   Genes: B3GNT7 or B3GNT2 or B4GAT1 or QTGAL or B3GNT4 or B3GNT8 or B3GNT3 Closed in the default model.

35. MAR07369, EC 2.8.2.-
   keratan sulfate I biosynthesis, precursor 34 + PAPS → H+ + keratan sulfate I biosynthesis, precursor 35 + PAP  (Golgi apparatus)
   Genes: CHST5 or CHST4 or CHST2 or CHST6 Closed in the default model.

36. MAR07370
   keratan sulfate I biosynthesis, precursor 35 + UDP-galactose → H+ + keratan sulfate I biosynthesis, precursor 36 + UDP  (Golgi apparatus)
   Genes: B4GALT1 or B4GALT2 or B4GALT5 or B4GALT3 Closed in the default model.

37. MAR07371, EC 2.8.2.17, 2.8.2.21
   keratan sulfate I biosynthesis, precursor 36 + PAPS → H+ + keratan sulfate I + PAP  (Golgi apparatus)
   Genes: CHST3 or CHST7 or CHST1 Closed in the default model.

38. MAR07442, EC 2.4.99.4
   CMP-N-acetylneuraminate + core 2 → CMP + H+ + keratan sulfate II biosynthesis, precursor 1  (Golgi apparatus)
   Genes: ST3GAL1 or ST3GAL4 or ST3GAL2

39. MAR07443
   keratan sulfate II biosynthesis, precursor 1 + UDP-galactose → H+ + keratan sulfate II biosynthesis, precursor 2 + UDP  (Golgi apparatus)
   Genes: B4GALT1 or B4GALT2 or B4GALT5 or B4GALT3

40. MAR07444
   keratan sulfate II biosynthesis, precursor 2 + UDP-N-acetylglucosamine → H+ + keratan sulfate II biosynthesis, precursor 3 + UDP  (Golgi apparatus)
   Genes: B3GNT7 or B3GNT2 or B4GAT1 or QTGAL or B3GNT4 or B3GNT8 or B3GNT3

41. MAR07445
   keratan sulfate II biosynthesis, precursor 3 + UDP-galactose → H+ + keratan sulfate II biosynthesis, precursor 4 + UDP  (Golgi apparatus)
   Genes: B4GALT1 or B4GALT2 or B4GALT5 or B4GALT3

42. MAR07446
   keratan sulfate II biosynthesis, precursor 4 + UDP-N-acetylglucosamine → H+ + keratan sulfate II biosynthesis, precursor 5 + UDP  (Golgi apparatus)
   Genes: B3GNT7 or B3GNT2 or B4GAT1 or QTGAL or B3GNT4 or B3GNT8 or B3GNT3

43. MAR07447, EC 2.8.2.-
   keratan sulfate II biosynthesis, precursor 5 + PAPS → H+ + keratan sulfate II biosynthesis, precursor 6 + PAP  (Golgi apparatus)
   Genes: CHST5 or CHST4 or CHST2 or CHST6

44. MAR07448
   keratan sulfate II biosynthesis, precursor 6 + UDP-galactose → H+ + keratan sulfate II biosynthesis, precursor 7 + UDP  (Golgi apparatus)
   Genes: B4GALT1 or B4GALT2 or B4GALT5 or B4GALT3

45. MAR07449
   keratan sulfate II biosynthesis, precursor 7 + UDP-N-acetylglucosamine → H+ + keratan sulfate II biosynthesis, precursor 8 + UDP  (Golgi apparatus)
   Genes: B3GNT7 or B3GNT2 or B4GAT1 or QTGAL or B3GNT4 or B3GNT8 or B3GNT3

46. MAR07450, EC 2.8.2.-
   keratan sulfate II biosynthesis, precursor 8 + PAPS → H+ + keratan sulfate II biosynthesis, precursor 9 + PAP  (Golgi apparatus)
   Genes: CHST5 or CHST4 or CHST2 or CHST6

47. MAR07451
   keratan sulfate II biosynthesis, precursor 9 + UDP-galactose → H+ + keratan sulfate II biosynthesis, precursor 10 + UDP  (Golgi apparatus)
   Genes: B4GALT1 or B4GALT2 or B4GALT5 or B4GALT3

48. MAR07452, EC 2.8.2.17, 2.8.2.21
   keratan sulfate II biosynthesis, precursor 10 + PAPS → H+ + keratan sulfate II (core 2-linked) + PAP  (Golgi apparatus)
   Genes: CHST3 or CHST7 or CHST1

49. MAR07471
   core 4 + 2 UDP-galactose → 2 H+ + keratan sulfate II (core 4-linked), biosynthesis, precursor 1 + 2 UDP  (Golgi apparatus)
   Genes: B4GALT1 or B4GALT2 or B4GALT5 or B4GALT3

50. MAR07472, EC 2.4.99.4
   CMP-N-acetylneuraminate + keratan sulfate II (core 4-linked), biosynthesis, precursor 1 → CMP + H+ + keratan sulfate II (core 4-linked), biosynthesis, precursor 2  (Golgi apparatus)
   Genes: ST3GAL1 or ST3GAL4 or ST3GAL2

51. MAR07473
   keratan sulfate II (core 4-linked), biosynthesis, precursor 2 + UDP-N-acetylglucosamine → H+ + keratan sulfate II (core 4-linked), biosynthesis, precursor 3 + UDP  (Golgi apparatus)
   Genes: B3GNT7 or B3GNT2 or B4GAT1 or QTGAL or B3GNT4 or B3GNT8 or B3GNT3

52. MAR07474
   keratan sulfate II (core 4-linked), biosynthesis, precursor 3 + UDP-galactose → H+ + keratan sulfate II (core 4-linked), biosynthesis, precursor 4 + UDP  (Golgi apparatus)
   Genes: B4GALT1 or B4GALT2 or B4GALT5 or B4GALT3

53. MAR07475
   keratan sulfate II (core 4-linked), biosynthesis, precursor 4 + UDP-N-acetylglucosamine → H+ + keratan sulfate II (core 4-linked), biosynthesis, precursor 5 + UDP  (Golgi apparatus)
   Genes: B3GNT7 or B3GNT2 or B4GAT1 or QTGAL or B3GNT4 or B3GNT8 or B3GNT3

54. MAR07476, EC 2.8.2.-
   keratan sulfate II (core 4-linked), biosynthesis, precursor 5 + PAPS → H+ + keratan sulfate II (core 4-linked), biosynthesis, precursor 6 + PAP  (Golgi apparatus)
   Genes: CHST5 or CHST4 or CHST2 or CHST6

55. MAR07477
   keratan sulfate II (core 4-linked), biosynthesis, precursor 6 + UDP-galactose → H+ + keratan sulfate II (core 4-linked), biosynthesis, precursor 7 + UDP  (Golgi apparatus)
   Genes: B4GALT1 or B4GALT2 or B4GALT5 or B4GALT3

56. MAR07478
   keratan sulfate II (core 4-linked), biosynthesis, precursor 7 + UDP-N-acetylglucosamine → H+ + keratan sulfate II (core 4-linked), biosynthesis, precursor 8 + UDP  (Golgi apparatus)
   Genes: B3GNT7 or B3GNT2 or B4GAT1 or QTGAL or B3GNT4 or B3GNT8 or B3GNT3

57. MAR07479, EC 2.8.2.-
   keratan sulfate II (core 4-linked), biosynthesis, precursor 8 + PAPS → H+ + keratan sulfate II (core 4-linked), biosynthesis, precursor 9 + PAP  (Golgi apparatus)
   Genes: CHST5 or CHST4 or CHST2 or CHST6

58. MAR07480
   keratan sulfate II (core 4-linked), biosynthesis, precursor 9 + UDP-galactose → H+ + keratan sulfate II (core 4-linked), biosynthesis, precursor 10 + UDP  (Golgi apparatus)
   Genes: B4GALT1 or B4GALT2 or B4GALT5 or B4GALT3

59. MAR07481, EC 2.8.2.17, 2.8.2.21
   keratan sulfate II (core 4-linked), biosynthesis, precursor 10 + PAPS → H+ + keratan sulfate II (core 4-linked) + PAP  (Golgi apparatus)
   Genes: CHST3 or CHST7 or CHST1

Genes: ST3GAL4, ST3GAL3, B3GNT7, B3GNT2, B4GAT1, QTGAL, B3GNT4, B3GNT8, B3GNT3, B4GALT1, B4GALT2, B4GALT5, B4GALT3, CHST5, CHST4, CHST2, CHST6, CHST3, CHST7, CHST1, ST3GAL1, ST3GAL2